One subsystem of AGORA2 Escherichia coli DEC4E, a genome-scale metabolic model of Escherichia coli DEC4E, version 2.01: 3 reactions and 1 gene.

1. 3-fluorocyclohexadiene-cis,cis-1,2-diol-1-carboxylate:NAD+oxidoreductase (decarboxylating)
   3-Fluorocyclohexadiene-cis,cis-1,2-diol-1-carboxylate + Nicotinamide adenine dinucleotide -> 3-Fluorocatechol + Carbon dioxide + Nicotinamide adenine dinucleotide - reduced  (cytosol)
   Genes: WP_000347633.1

2. 4-fluorocyclohexadiene-cis,cis-1,2-diol-1-carboxylate:NAD+oxidoreductase (decarboxylating)
   4-Fluorocyclohexadiene-cis,cis-1,2-diol-1-carboxylate + Nicotinamide adenine dinucleotide <-> 4-Fluorocatechol + Carbon dioxide + Nicotinamide adenine dinucleotide - reduced  (cytosol)
   Genes: WP_000347633.1

3. 5-Fluorocyclohexadiene-cis,cis-1,2-diol-1-carboxylate:NAD+oxidoreductase (decarboxylating)
   5-Fluorocyclohexadiene-cis,cis-1,2-diol-1-carboxylate + Nicotinamide adenine dinucleotide <-> 4-Fluorocatechol + Carbon dioxide + Nicotinamide adenine dinucleotide - reduced  (cytosol)
   Genes: WP_000347633.1

Subsystem: Fluorobenzoate degradation